Folate metabolism in Clostridium bolteae 90A9
Subsystem of AGORA2 Clostridium bolteae 90A9, a genome-scale metabolic model of Clostridium bolteae 90A9, version 2.01. It holds 25 reactions and 23 genes.

1. 4-amino-4-deoxychorismate synthase (ADCS), EC 2.6.1.85
   chorismate + L-glutamine => 4-amino-4-deoxychorismate + L-glutamate  (cytosol)
   Genes: HMPREF1085_RS22645 or hisC

2. 5-Formyltetrahydrofolate:L-glutamate N-formiminotransferase (5MTHFGLUNFT)
   5-formyltetrahydrofolate(2-) + L-glutamate <=> H+ + N-Formyl-L-glutamate + 5,6,7,8-Tetrahydrofolate  (cytosol)
   Genes: fmt or fmt

3. Dihydrofolate Reductase (DHFR), EC 1.5.1.3
   7,8-Dihydrofolate + H+ + NADPH <=> NADP+ + 5,6,7,8-Tetrahydrofolate  (cytosol)
   Genes: HMPREF1085_RS29075 or HMPREF1085_RS29070 or HMPREF1085_RS29070 or HMPREF1085_RS29075

4. TetrahydrofolateL-glutamate gamma-ligase (ADP-forming) (FPGS_tm), EC 6.3.2.17
   ATP + L-glutamate + 5,6,7,8-Tetrahydrofolate => ADP + H+ + phosphate + Tetrahydrofolyl-[Glu](2)  (cytosol)
   Genes: (HMPREF1085_RS04620 or HMPREF1085_RS02295) and (HMPREF1085_RS02295 or HMPREF1085_RS04620)

5. Formate-Tetrahydrofolate Ligase (FTHFL), EC 6.3.2.17
   ATP + Formate + 5,6,7,8-Tetrahydrofolate => 10-Formyltetrahydrofolate + ADP + phosphate  (cytosol)
   Genes: HMPREF1085_RS07595 or HMPREF1085_RS07595

6. Folylpolyglutamate Synthetase (10Fthf) (FPGS7), EC 6.3.2.17
   10-Formyltetrahydrofolate + ATP + 4 L-glutamate => 10-formyltetrahydrofolate-[Glu](5) + ADP + 3 H2O + H+ + phosphate  (cytosol)
   Genes: (HMPREF1085_RS04620 or HMPREF1085_RS02295) and (HMPREF1085_RS04620 or HMPREF1085_RS02295)

7. Methenyltetrahydrofolate Cyclohydrolase (MTHFC), EC 3.5.4.9
   H2O + 5,10-Methenyltetrahydrofolate <=> 10-Formyltetrahydrofolate + H+  (cytosol)
   Genes: (HMPREF1085_RS07595 or HMPREF1085_RS07595) or ((HMPREF1085_RS13805 or HMPREF1085_RS13800) and HMPREF1085_RS13800)

8. Glutamate formiminotransferase (EC 2.1.2.5) @ Glutamate formyltransferase (GLUFORT)
   5-Formiminotetrahydrofolate + L-glutamate <=> N-Formimidoyl-L-glutamate + H+ + 5,6,7,8-Tetrahydrofolate  (cytosol)
   Genes: fmt or fmt

9. Glycine Cleavage System (GLYCL), EC 2.1.2.10
   Glycine + NAD+ + 5,6,7,8-Tetrahydrofolate => CO2 + 5,10-Methylenetetrahydrofolate + NADH + Ammonium  (cytosol)
   Genes: purN or purN

10. methylenetetrahydrofolate reductase NADPH2 (METFR), EC 1.5.1.20
   5-Methyltetrahydrofolate + NADP+ <=> 2 H+ + 5,10-Methylenetetrahydrofolate + NADPH  (cytosol)
   Genes: metF or metF

11. Methylenetetrahydrofolate Dehydrogenase (NADP) (MTHFD), EC 1.5.1.5
   5,10-Methylenetetrahydrofolate + NADP+ <=> 5,10-Methenyltetrahydrofolate + NADPH  (cytosol)
   Genes: HMPREF1085_RS13800 and (HMPREF1085_RS13805 or HMPREF1085_RS13800)

12. aminomethyltransferase (FOMETR)
   5-formyltetrahydrofolate(2-) + H+ <=> H2O + 5,10-Methenyltetrahydrofolate  (cytosol)
   Genes: purN or purN

13. Formiminotetrahydrofolate Cyclodeaminase (Ec 4.3.1.4) (FORTHFC), EC 3.2.1.18
   5-Formiminotetrahydrofolate + 2 H+ <=> 5,10-Methenyltetrahydrofolate + Ammonium  (cytosol)
   Genes: HMPREF1085_RS13805

14. rxn03005 (THFHL)
   N2-Formyl-N1-(5-phospho-D-ribosyl)glycinamide + 2 H+ + 5,6,7,8-Tetrahydrofolate <=> N1-(5-Phospho-D-ribosyl)glycinamide + H2O + 5,10-Methenyltetrahydrofolate  (cytosol)
   Genes: purN or purN

15. dihydrofolate synthase (DHFS), EC 6.3.2.12
   ATP + Dihydropteroate + L-glutamate => ADP + 7,8-Dihydrofolate + H+ + phosphate  (cytosol)
   Genes: (HMPREF1085_RS04620 or HMPREF1085_RS02295) and (HMPREF1085_RS02295 or HMPREF1085_RS04620)

16. dihydrofolate reductase (DHFOR2), EC 1.5.1.3
   7,8-Dihydrofolate + NADP+ <=> Folate + NADPH  (cytosol)
   Genes: HMPREF1085_RS29075 or HMPREF1085_RS29070 or HMPREF1085_RS29070 or HMPREF1085_RS29075

17. Meso-diaminopimelate D-dehydrogenase (DAPMDH), EC 1.4.1.16
   meso-2,6-Diaminoheptanedioate + H2O + NADP+ <=> H+ + L-2-Amino-6-oxopimelate + NADPH + Ammonium  (cytosol)
   Genes: HMPREF1085_RS08940 or gdhA

18. dihydropteroate synthase (DHPS), EC 2.5.1.15
   2-Amino-4-hydroxy-6-hydroxymethyl-7,8-dihydropteridine + 4-Aminobenzoate => Dihydropteroate + H2O  (cytosol)
   Genes: (folP or folP) or aroA

19. 5-Formethyltetrahydrofolate Cyclo-Ligase (FTHFCL), EC 6.3.3.2
   5-formyltetrahydrofolate(2-) + ATP => ADP + 5,10-Methenyltetrahydrofolate + phosphate  (cytosol)
   Genes: HMPREF1085_RS18100 or HMPREF1085_RS18100

20. 2-amino-4-hydroxy-6-hydroxymethyldihydropteridine diphosphokinase (HPPK), EC 2.7.6.3
   2-Amino-4-hydroxy-6-hydroxymethyl-7,8-dihydropteridine + ATP => 2-Amino-4-hydroxy-6-hydroxymethyl-7,8-dihydropteridine diphosphate + AMP + H+  (cytosol)
   Genes: (folK or folK) or HMPREF1085_RS06270

21. dihydropteroate synthase (FOLD3), EC 2.5.1.15
   2-Amino-4-hydroxy-6-hydroxymethyl-7,8-dihydropteridine diphosphate + 4-Aminobenzoate => Dihydropteroate + Diphosphate  (cytosol)
   Genes: (folP or folP) or aroA

22. GTP 7, 8-8, 9-Dihydrolase (r0120), EC 3.5.4.16
   GTP + H2O => Formamidopyrimidine nucleoside triphosphate  (cytosol)
   Genes: folE or (ade or ade or ade or HMPREF1085_RS04405 or HMPREF1085_RS10490 or ade or HMPREF1085_RS10490 or HMPREF1085_RS04405)

23. Formamidopyrimidine Nucleoside Triphosphate 7, 8-8, 9-Dihydrolase (r0775), EC 3.5.4.16
   Formamidopyrimidine nucleoside triphosphate + H2O => 2,5-Diaminopyrimidine nucleoside triphosphate + Formate + H+  (cytosol)
   Genes: folE or (HMPREF1085_RS04405 or ade or ade or ade or ade or HMPREF1085_RS04405 or HMPREF1085_RS10490 or HMPREF1085_RS10490)

24. GTP 7, 8-8, 9-Dihydrolase (r0777), EC 3.5.4.16
   2,5-Diaminopyrimidine nucleoside triphosphate => 2,5-Diamino-6-(5-triphosphoryl-3,4-trihydroxy-2-oxopentyl)- amino-4-oxopyrimidine  (cytosol)
   Genes: folE or (ade or ade or ade or HMPREF1085_RS04405 or HMPREF1085_RS10490 or ade or HMPREF1085_RS04405 or HMPREF1085_RS10490)

25. 2-Amino-4-Hydroxy-6- (Erythro-1, 2, 3-Trihydroxypropyl) Dihydropteridine Triphosphate 7, 8-8, 9-Dihydrolase (r0708), EC 3.5.4.16
   7,8-dihydroneopterin 3-triphosphate(4-) + H2O => 2,5-Diamino-6-(5-triphosphoryl-3,4-trihydroxy-2-oxopentyl)- amino-4-oxopyrimidine  (cytosol)
   Genes: folE or (HMPREF1085_RS10490 or HMPREF1085_RS10490 or HMPREF1085_RS04405 or ade or ade or ade or ade or HMPREF1085_RS04405)